Arginine and proline metabolism in an organism or community that the file does not name
Subsystem of allOutput (diCenzo-GC/S_meliloti_pSymA_swapping), a genome-scale metabolic model of an organism or community that the file does not name. It holds 31 reactions and 35 genes.
The model file names no subsystems; reactions are grouped by the subsystem or pathway that their identifiers have in BiGG, VMH, KEGG or MetaCyc, so a group may be only a fragment of its pathway.

1. L-Arginine carboxy-lyase (rxn00405_c0), EC 4.1.1.19
   H+ + L-Arginine => CO2 + Agmatine  (cytosol)
   Genes: Annotated_BL225C.CDS.11341 or Annotated_BL225C.CDS.9837

2. Agmatine amidinohydrolase (rxn00858_c0), EC 3.5.3.11
   H2O + Agmatine => Putrescine + Urea  (cytosol)
   Genes: Annotated_BL225C.CDS.9459 or Annotated_BL225C.CDS.8008

3. glutamate putrescine ligase (rxn05123), EC 6.3.1.11
   Putrescine + ATP + L-Glutamate <=> H+ + Phosphate + ADP + gamma-L-Glutamylputrescine  (cytosol)
   Genes: Annotated_BL225C.CDS.9466

4. gamma-glutamylputrescine oxidoreductase (rxn05124), EC 1.4.3.-, 1.4.3.M3
   H2O + O2 + gamma-L-Glutamylputrescine <=> NH3 + H2O2 + gamma-glutamyl-gamma-butyraldehyde  (cytosol)
   Genes: Annotated_BL225C.CDS.9465

5. gamma-glutamyl-gamma-aminobutyraldehyde dehydrogenase (rxn05126), EC 1.2.1.-
   NAD + H2O + gamma-glutamyl-gamma-butyraldehyde <=> NADH + 2 H+ + gamma-Glutamyl-GABA  (cytosol)
   Genes: Annotated_BL225C.CDS.9463

6. D-Proline:oxygen oxidoreductase (deaminating) (rxn02071), EC 1.4.3.3
   O2 + D-Proline <=> H2O2 + 1-Pyrroline-2-carboxylate  (cytosol)
   Genes: Annotated_BL225C.CDS.13114

7. L-proline:NADP+ 2-oxidoreductase (rxn00930), EC 1.5.1.1, 1.5.1.21
   NADP + L-Proline <=> NADPH + H+ + 1-Pyrroline-2-carboxylate  (cytosol)
   Genes: Annotated_BL225C.CDS.13120

8. L-Arginine amidinohydrolase (rxn00394_c0), EC 3.5.3.1
   H2O + L-Arginine => Urea + Ornithine  (cytosol)
   Genes: Annotated_BL225C.CDS.9964 or Annotated_BL225C.CDS.12134

9. N2-Acetyl-L-ornithine amidohydrolase (rxn00469_c0), EC 3.5.1.14, 3.5.1.16
   H2O + N-Acetylornithine <=> Acetate + Ornithine  (cytosol)
   Genes: Annotated_BL225C.CDS.10615

10. L-Ornithine carboxy-lyase (rxn00470_c0), EC 4.1.1.17
   H+ + Ornithine => Putrescine + CO2  (cytosol)
   Genes: Annotated_BL225C.CDS.11340 or Annotated_BL225C.CDS.11341 or Annotated_BL225C.CDS.9837

11. L-Ornithine ammonia-lyase(cyclizing) (rxn00471_c0), EC 4.3.1.12
   Ornithine => H+ + NH3 + L-Proline  (cytosol)
   Genes: Annotated_BL225C.CDS.13611

12. L-Proline:NAD+ 5-oxidoreductase (rxn00929_c0), EC 1.5.1.2
   NAD + L-Proline <=> NADH + H+ + 1-Pyrroline-5-carboxylate  (cytosol)
   Genes: Annotated_BL225C.CDS.13370 or Annotated_BL225C.CDS.9299

13. L-Proline:NADP+ 5-oxidoreductase (rxn00931_c0), EC 1.5.1.2
   NADP + L-Proline <=> NADPH + H+ + 1-Pyrroline-5-carboxylate  (cytosol)
   Genes: Annotated_BL225C.CDS.13370 or Annotated_BL225C.CDS.9299

14. Proline dehydrogenase (rxn09188_c0), EC 1.5.99.8
   FAD + L-Proline <=> FADH2 + 1-Pyrroline-5-carboxylate  (cytosol)
   Genes: Annotated_BL225C.CDS.7249

15. Carbamoyl-phosphate:L-ornithine carbamoyltransferase (rxn01019_c0), EC 2.1.3.3
   Ornithine + Carbamoylphosphate => 2 H+ + Phosphate + Citrulline  (cytosol)
   Genes: Annotated_BL225C.CDS.11349 or Annotated_BL225C.CDS.7286

16. N2-Acetyl-L-ornithine:L-glutamate N-acetyltransferase (rxn01636_c0), EC 2.3.1.35
   L-Glutamate + N-Acetylornithine <=> Ornithine + N-Acetyl-L-glutamate  (cytosol)
   Genes: Annotated_BL225C.CDS.2642

17. ATP:N-acetyl-L-glutamate 5-phosphotransferase (rxn01917_c0), EC 2.7.2.8
   H+ + ATP + N-Acetyl-L-glutamate <=> ADP + n-acetylglutamyl-phosphate  (cytosol)
   Genes: Annotated_BL225C.CDS.7219

18. N-Acetyl-L-glutamate-5-semialdehyde:NADP+ 5-oxidoreductase (rxn02465_c0), EC 1.2.1.38
   NADPH + n-acetylglutamyl-phosphate => NADP + Phosphate + 2-Acetamido-5-oxopentanoate  (cytosol)
   Genes: Annotated_BL225C.CDS.8007

19. N2-Acetyl-L-ornithine:2-oxoglutarate aminotransferase (rxn01637_c0), EC 2.6.1.11
   2-Oxoglutarate + N-Acetylornithine <=> L-Glutamate + 2-Acetamido-5-oxopentanoate  (cytosol)
   Genes: Annotated_BL225C.CDS.7285 or Annotated_BL225C.CDS.9549

20. ATP:L-glutamate 5-phosphotransferase (rxn00179_c0), EC 2.7.2.11
   H+ + ATP + L-Glutamate <=> ADP + L-Glutamyl 5-phosphate  (cytosol)
   Genes: Annotated_BL225C.CDS.10064

21. L-Glutamate-5-semialdehyde:NADP+ 5-oxidoreductase (phosphorylationg) (rxn02373_c0), EC 1.2.1.41
   NADPH + L-Glutamyl 5-phosphate => NADP + Phosphate + L-Glutamate5-semialdehyde  (cytosol)
   Genes: Annotated_BL225C.CDS.10065

22. L-Glutamate 5-semialdehyde:NAD+ oxidoreductase (rxn00183_c0), EC 1.2.1.88, 1.5.1.12
   NAD + H2O + L-Glutamate5-semialdehyde => NADH + 2 H+ + L-Glutamate  (cytosol)
   Genes: Annotated_BL225C.CDS.7249

23. Acetyl-CoA:L-glutamate N-acetyltransferase (rxn00192_c0), EC 2.3.1.1
   Acetyl-CoA + L-Glutamate => CoA + H+ + N-Acetyl-L-glutamate  (cytosol)
   Genes: Annotated_BL225C.CDS.2642

24. L-glutamate 5-semialdehyde dehydratase (spontaneous) (rxn02374_c0)
   L-Glutamate5-semialdehyde => H2O + H+ + 1-Pyrroline-5-carboxylate  (cytosol)
   Genes: unknown gene (can also be spontaneous)

25. L-Arginine iminohydrolase (rxn00395_c0), EC 3.5.3.6
   H2O + L-Arginine => NH3 + Citrulline  (cytosol)
   Genes: Annotated_BL225C.CDS.11348 or Annotated_BL225C.CDS.12108

26. 4-Aminobutyraldehyde:NAD+ oxidoreductase (rxn01459_c0), EC 1.2.1.3
   NADP + H2O + 4-Aminobutanal => NADPH + 2 H+ + GABA  (cytosol)
   Genes: (Annotated_BL225C.CDS.11514 or Annotated_BL225C.CDS.11056) or (Annotated_BL225C.CDS.4108 or Annotated_BL225C.CDS.4109)

27. 4-aminobutanal:NAD+ 1-oxidoreductase (rxn01851_c0), EC 1.2.1.-, 1.2.1.19, 1.2.1.3
   NAD + H2O + 4-Aminobutanal => NADH + 2 H+ + GABA  (cytosol)
   Genes: (Annotated_BL225C.CDS.9224 or (Annotated_BL225C.CDS.11514 or Annotated_BL225C.CDS.11056)) or ((Annotated_BL225C.CDS.4108 or Annotated_BL225C.CDS.4109))

28. trans-4-Hydroxy-L-proline:NAD+ oxidoreductase (rxn02359_c0), EC 1.5.-.-
   FAD + trans-4-Hydroxy-L-proline <=> FADH2 + 3-Hydroxy-L-1-pyrroline-5-carboxylate  (cytosol)
   Genes: Annotated_BL225C.CDS.7249

29. trans-4-Hydroxy-L-proline 2-epimerase (rxn02360_c0), EC 5.1.1.8
   trans-4-Hydroxy-L-proline <=> cis-4-Hydroxy-D-proline  (cytosol)
   Genes: Annotated_BL225C.CDS.13113

30. cis-4-Hydroxy-D-proline:oxygen oxidoreductase (deaminating) (rxn02946), EC 1.4.3.3
   O2 + cis-4-Hydroxy-D-proline <=> H2O2 + 1-Pyrroline-4-hydroxy-2-carboxylate  (cytosol)
   Genes: Annotated_BL225C.CDS.13114

31. 1-Pyrroline-4-hydroxy-2-carboxylate aminohydrolase (decyclizing) (rxn01635_c0), EC 3.5.4.22
   H2O + H+ + 1-Pyrroline-4-hydroxy-2-carboxylate => NH3 + 2,5-Dioxopentanoate  (cytosol)
   Genes: Annotated_BL225C.CDS.13122

Genes: Annotated_BL225C.CDS.11341, Annotated_BL225C.CDS.9837, Annotated_BL225C.CDS.13120, Annotated_BL225C.CDS.13114, Annotated_BL225C.CDS.9466, Annotated_BL225C.CDS.9465, Annotated_BL225C.CDS.9463, Annotated_BL225C.CDS.10064, Annotated_BL225C.CDS.7249, Annotated_BL225C.CDS.2642, Annotated_BL225C.CDS.9964, Annotated_BL225C.CDS.12134, Annotated_BL225C.CDS.11348, Annotated_BL225C.CDS.12108, Annotated_BL225C.CDS.10615, Annotated_BL225C.CDS.11340, Annotated_BL225C.CDS.13611, Annotated_BL225C.CDS.9459, Annotated_BL225C.CDS.8008, Annotated_BL225C.CDS.13370, Annotated_BL225C.CDS.9299, Annotated_BL225C.CDS.11349, Annotated_BL225C.CDS.7286, Annotated_BL225C.CDS.11514, Annotated_BL225C.CDS.11056, Annotated_BL225C.CDS.4108, Annotated_BL225C.CDS.4109, Annotated_BL225C.CDS.13122, Annotated_BL225C.CDS.7285, Annotated_BL225C.CDS.9549, Annotated_BL225C.CDS.9224, Annotated_BL225C.CDS.7219, Annotated_BL225C.CDS.13113, Annotated_BL225C.CDS.10065, Annotated_BL225C.CDS.8007